Thiamine metabolism in an organism or community that the file does not name
Subsystem of gapfilled_cpd00099_c0 (C-CoMP-STC/GEM-mit1002), a genome-scale metabolic model of an organism or community that the file does not name. It holds 7 reactions and 4 genes.
The model file names no subsystems; reactions are grouped by the subsystem or pathway that their identifiers have in BiGG, VMH, KEGG or MetaCyc, so a group may be only a fragment of its pathway.

1. ATP:4-amino-5-hydroxymethyl-2-methylpyrimidine 5-phosphotransferase, EC 2.7.1.49
   ATP + Toxopyrimidine → ADP + H+ + 4-Amino-5-phosphomethyl-2-methylpyrimidine  (cytosol)
   Genes: 91

2. ATP:4-amino-2-methyl-5-phosphomethylpyrimidine phosphotransferase, EC 2.7.4.7
   ATP + H+ + 4-Amino-5-phosphomethyl-2-methylpyrimidine → ADP + 4-Amino-2-methyl-5-diphosphomethylpyrimidine  (cytosol)
   Genes: 91

3. 2-methyl-4-amino-5-hydroxymethylpyrimidine-diphosphate:4-methyl-5-(2-phosphoethyl)-thiazole 2-methyl-4-aminopyridine-5-methenyltransferase, EC 2.5.1.3
   4-Methyl-5--2-phosphoethyl-thiazole + 4-Amino-2-methyl-5-diphosphomethylpyrimidine → PPi + Thiamine phosphate  (cytosol)
   Genes: 91

4. ATP:thiamin-phosphate phosphotransferase, EC 2.7.4.16
   ATP + H+ + Thiamine phosphate → ADP + TPP  (cytosol)
   Genes: 2605

5. thiamine-phosphate diphosphorylase, EC 2.5.1.3
   2 H+ + 4-Amino-2-methyl-5-diphosphomethylpyrimidine + 2-(2-Carboxy-4-methylthiazol-5-yl)ethyl phosphate → CO2 + PPi + Thiamine phosphate  (cytosol)
   Genes: 91

6. thiC (gene name), EC 4.1.99.17
   S-Adenosyl-L-methionine + AIR ⇌ Formate + L-Methionine + H+ + CO + 4-Amino-5-phosphomethyl-2-methylpyrimidine + 5'-Deoxyadenosine  (cytosol)
   Genes: 92

7. 1-Deoxy-D-xylulose-5-phosphate pyruvate-lyase (carboxylating), EC 2.2.1.7
   Pyruvate + H+ + Glyceraldehyde3-phosphate → CO2 + 1-deoxy-D-xylulose5-phosphate  (cytosol)
   Genes: 2603

Genes: 91, 2603, 2605, 92